lgmncmodiMM904_NADcorrected_1127_MTHFDi (tlawrence3/Tasmanian-Devil): Anaplerotic Reactions
Organism: Saccharomyces cerevisiae S288C
6 reactions and 7 genes.
The model file names no subsystems; reactions are grouped by the subsystem or pathway that their identifiers have in BiGG, VMH, KEGG or MetaCyc, so a group may be only a fragment of its pathway.

reaction | equation | compartment | EC | gene rule | PMID
ICL: Isocitrate lyase | Isocitrate → Glyoxylate + Succinate | cytosol | 4.1.3.1 | ICL1 | -
MALS: Malate synthase | Acetyl_CoA + Glyoxylate → Coenzyme_A + L_Malate | cytosol | 2.3.3.9 | DAL7 or MLS1 | -
MCITSm: 2 methylcitrate synthase | Oxaloacetate + Propanoyl_CoA → 2_Methylcitrate + Coenzyme_A | mitochondrion | 2.3.3.5 | CIT3 | -
ACONT3m: Aconitase  mitochondrial | 2_Methylcitrate ⇌ methylisocitrate | mitochondrion | - | PDH1 | -
MCITL2m: Methylisocitrate lyase | methylisocitrate → Pyruvate + Succinate | mitochondrion | 4.1.3.30 | ICL2 | -
PPCK: Phosphoenolpyruvate carboxykinase | Oxaloacetate → CO2 + Phosphoenolpyruvate | cytosol | 4.1.1.49 | PCK1 | -

Genes: PDH1, ICL1, DAL7, MLS1, ICL2, CIT3, PCK1